One subsystem of filtered-Reactions.tbl (DriesClose/Validation-PaRMMoSaHN), a genome-scale metabolic model of an organism or community that the file does not name: 4 reactions and 4 genes.

1. 2-alpha-D-glucosyl-D-glucose:phosphate beta-D-glucosyltransferase, EC 2.4.1.230
   Phosphate + 2-alpha-D-Glucosyl-D-glucose => D-Glucose + beta-D-Glucose 1-phosphate  (cytosol)
   Genes: KDHFCO_02365 or KDHFCO_02535 or KDHFCO_03935

2. beta-D-Glucose 1-phosphate 1,6-phosphomutase, EC 5.4.2.6
   beta-D-Glucose 1-phosphate <=> beta-D-Glucose 6-phosphate  (cytosol)
   Genes: KDHFCO_02370

3. 2-alpha-D-glucosyl-D-glucose:phosphate beta-D-glucosyltransferase, EC 2.4.1.230
   Phosphate + 2-alpha-D-Glucosyl-D-glucose => beta-D-Glucose + beta-D-Glucose 1-phosphate  (cytosol)
   Genes: KDHFCO_02365 or KDHFCO_02535 or KDHFCO_03935

4. 2-alpha-D-glucosyl-D-glucose:phosphate beta-D-glucosyltransferase, EC 2.4.1.230
   Phosphate + 2-alpha-D-Glucosyl-D-glucose => beta-D-Glucose 1-phosphate + ALPHA-D-GLUCOSE  (cytosol)
   Genes: KDHFCO_02365 or KDHFCO_02535 or KDHFCO_03935

Subsystem: kojibiose degradation